Tryptophan metabolism in Salmonella enterica subsp enterica serovar Agona str 14 E 05
Subsystem of AGORA2 Salmonella enterica subsp enterica serovar Agona str 14 E 05, a genome-scale metabolic model of Salmonella enterica subsp enterica serovar Agona str 14 E 05, version 2.01. It holds 16 reactions and 26 genes.

- 5-hydroxy-L-tryptophan + proton => Carbon dioxide + Serotonin in the cytosol. 5-Hydroxy-L-Tryptophan Decarboxy-Lyase (EC 4.1.1.28), encoded by WP_001005548.1 or SA14_RS25210.
- 5-hydroxykynurenine + proton => 5-Hydroxykynurenamine + Carbon dioxide in the cytosol. 5-Hydroxykynurenamine Decarboxy-Lyase (EC 4.1.1.28), encoded by SA14_RS25210 or WP_001005548.1.
- 2 Acetyl-CoA <=> Acetoacetyl-CoA + Coenzyme A in the cytosol. Acetyl Coenzyme A C-Acetyltransferase (EC 2.3.1.9), encoded by (SA14_RS07480 or WP_000438781.1 or SA14_RS25545 or WP_001248128.1) or (SA14_RS07480 or WP_000665980.1 or SA14_RS25545 or SA14_RS09805).
- chorismate + L-glutamine => anthranilate + L-glutamate + proton + Pyruvate in the cytosol. anthranilate synthase (EC 4.1.3.27), encoded by 1265659.3.2688_2_5.peg or 1265659.3.2689_1.peg.
- anthranilate + 5-Phospho-alpha-D-ribose 1-diphosphate => Diphosphate + N-(5-Phospho-D-ribosyl)anthranilate in the cytosol. anthranilate phosphoribosyltransferase (EC 2.4.2.18), encoded by 1265659.3.2688_2_5.peg.
- N-(5-Phospho-D-ribosyl)anthranilate <=> 1-(2-Carboxyphenylamino)-1-deoxy-D-ribulose 5-phosphate in the cytosol. phosphoribosylanthranilate isomerase (EC 5.3.1.24), encoded by 1265659.3.2687_9_6.peg.
- 1-(2-Carboxyphenylamino)-1-deoxy-D-ribulose 5-phosphate + proton => C-(3-Indolyl)-glycerol 3-phosphate + Carbon dioxide + Water in the cytosol. indole-3-glycerol-phosphate synthase (EC 4.1.1.48), encoded by 1265659.3.2687_9_6.peg.
- C-(3-Indolyl)-glycerol 3-phosphate + L-serine => Glyceraldehyde 3-phosphate + Water + L-tryptophan in the cytosol. tryptophan synthase (indoleglycerol phosphate) (EC 4.2.1.20), encoded by 1265659.3.2685_10.peg or 1265659.3.2686_11.peg.
- C-(3-Indolyl)-glycerol 3-phosphate <=> Glyceraldehyde 3-phosphate + Indole in the cytosol. (1S,2R)-1-C-(indol-3-yl)glycerol 3-phosphate (EC 4.2.1.20), encoded by (SA14_RS18960 and SA14_RS18955) or SA14_RS20995.
- Indole + L-serine => Water + L-tryptophan in the cytosol. tryptophan synthase (indole) (EC 4.2.1.122, 4.2.1.20), encoded by (SA14_RS18955 and SA14_RS18960) or SA14_RS20995.
- proton + L-tryptophan => Carbon dioxide + Tryptamine in the cytosol. L-Tryptophan Decarboxy-Lyase (EC 4.1.1.28), encoded by WP_001005548.1 or SA14_RS25210.
- chorismate + Ammonium => anthranilate + Water + proton + Pyruvate in the cytosol. anthranilate synthase 2 (EC 4.1.3.27), encoded by (SA14_RS18975 and SA14_RS18970) or SA14_RS21015.
- 5-(beta-Formylethyl)-4,6-dihydroxypicolinate + Water + Nicotinamide adenine dinucleotide phosphate <=> 5-(beta-Carboxyethyl)-4,6-dihydroxypicolinate + 2 proton + Nicotinamide adenine dinucleotide phosphate - reduced in the cytosol. 5-(2-Formylethyl)-4,6-dihydroxypicolinate: NADP+ Oxidoreductase, encoded by WP_000799940.1 or WP_001289141.1 or SA14_RS13575.
- 5-(beta-Formylethyl)-4,6-dihydroxypicolinate + Water + Nicotinamide adenine dinucleotide <=> 5-(beta-Carboxyethyl)-4,6-dihydroxypicolinate + 2 proton + Nicotinamide adenine dinucleotide - reduced in the cytosol. 5-(2-Formylethyl)-4,6-dihydroxypicolinate: NAD+ Oxidoreductase, encoded by WP_000799940.1 or WP_001289141.1 or SA14_RS13575.
- 2 3-hydroxyanthranilate + 4 O2 => Cinnavalininate + 2 Hydrogen peroxide + 4 proton + 2 superoxide in the cytosol. Catalase (EC 1.11.1.6), encoded by SA14_RS25240 or SA14_RS22160 or WP_000019105.1.
- cis,cis-2-amino-3-(3-oxoprop-1-enyl)but-2-enedioate + proton => 2-aminomuconate 6-semialdehyde(1-) + Carbon dioxide in the cytosol. Picolinic Acid Decarboxylase (EC 4.1.1.45), encoded by WP_001265689.1.